1134454.3 (emmamglass/ProbioticsAndWomensHealth): Folate biosynthesis
Organism: Cutibacterium acnes HL096PA1
13 reactions and 15 genes.
The model file names no subsystems; reactions are grouped by the subsystem or pathway that their identifiers have in BiGG, VMH, KEGG or MetaCyc, so a group may be only a fragment of its pathway.
Gene identifiers with a prefix, such as kpf:IX53_07180, appear to be sequence matches in KEGG and can belong to other species.

reaction | equation | compartment | EC | gene rule | PMID
rxn24829_c: Molybdenum Cofactor Biosynthesis Protein 1 | H2O + GTP -> 8-amino-2,12,12-trihydroxy-4,4a,5a,6,9,10,11,11a,12,12a-decahydro-[1,3,2]dioxaphosphinino[4',5':5,6]pyrano[3,2-g]pteridine 2-oxide + PPi + H+ | cytosol | 4.1.99.18 | kpf:IX53_07180 or pak:HMPREF0675_3550 or cte:CT1333 | -
rxn20499_c: Aminodeoxychorismate Synthase | L-Glutamine + Chorismate <-> ADC + L-Glutamate | cytosol | 2.6.1.85 | pac:PPA1976 or rsa:RSal33209_1025 or rha:RHA1_ro06665 | -
rxn19488_c: 7,8-dihydrofolate synthetase | Dihydropteroate + ATP + L-Glutamate -> Dihydrofolate + ADP + Phosphate + H+ | cytosol | 6.3.2.12, 6.3.2.17 | pak:HMPREF0675_3886 | -
rxn19071_c: Aminodeoxychorismate Lyase | ADC -> Pyruvate + H+ + ABEE | cytosol | 4.1.3.38 | pak:HMPREF0675_5336 | -
rxn30380_c: (2-amino-4-hydroxy-7,8-dihydropteridin-6-yl)methyl-diphosphate:4-aminobenzoate 2-amino-4-hydroxydihydropteridine-6-methenyltransferase | ABEE + 2-Amino-4-hydroxy-6-hydroxymethyl-7-8-dihydropteridinediphosphate -> PPi + Dihydropteroate | cytosol | 2.5.1.15 | pac:PPA0271 | -
rxn30369_c: 2-Amino-4-hydroxy-6-hydroxymethyl-7,8-dihydropteridine:4- | ABEE + 6-hydroxymethyl dihydropterin <-> H2O + Dihydropteroate | cytosol | 2.5.1.15 | pac:PPA0271 | -
rxn00302_c: Gtp 8,9-Hydrolase | H2O + GTP -> Formamidopyrimidine nucleoside triphosphate + H+ | cytosol | 3.5.4.16 | pac:PPA0261 or lte:JMUB4039_1986 | -
rxn03419_c: Formamidopyrimidine Nucleoside Triphosphate Amidohydrolase | H2O + Formamidopyrimidine nucleoside triphosphate <-> 2,5-Diaminopyrimidine nucleoside triphosphate + Formate + H+ | cytosol | 3.5.4.16 | pac:PPA0261 or lte:JMUB4039_1986 | -
rxn03421_c: 2,5-Diaminopyrimidine Nucleoside Triphosphate Mutase | 2,5-Diaminopyrimidine nucleoside triphosphate <-> 2,5-Diamino-6-(5'-triphosphoryl-3',4'-trihydroxy-2'-oxopentyl)- amino-4-oxopyrimidine | cytosol | 3.5.4.16 | pac:PPA0261 or lte:JMUB4039_1986 | -
rxn03174_c: 2-Amino-4-Hydroxy-6-(Erythro-1,2,3-Trihydroxypropyl) Dihydropteridine Triphosphate Hydrolase | 2,5-Diamino-6-(5'-triphosphoryl-3',4'-trihydroxy-2'-oxopentyl)- amino-4-oxopyrimidine -> 7,8-Dihydroneopterin 3'-triphosphate + H2O | cytosol | 3.5.4.16 | pac:PPA0261 or lte:JMUB4039_1986 | -
rxn03167_c: 2-Amino-4-Hydroxy-6-(Erythro-1,2,3-Trihydroxypropyl) Dihydropteridine Triphosphate Phosphohydrolase (Alkaline Optimum) | 3 H2O + 7,8-Dihydroneopterin 3'-triphosphate -> 3 Phosphate + 2 H+ + Dihydroneopterin | cytosol | 3.1.3.1 | llm:llmg_1854 | -
rxn30368_c: Dihydroneopterin Aldolase | Dihydroneopterin <-> Glycolaldehyde + 6-hydroxymethyl dihydropterin | cytosol | 4.1.2.25 | xya:ET471_03330 or pac:PPA0272 | -
rxn30396_c: 2-amino-4-hydroxy-6-hydroxymethyldihydropteridine diphosphokinase | ATP + 6-hydroxymethyl dihydropterin <-> AMP + 2-Amino-4-hydroxy-6-hydroxymethyl-7-8-dihydropteridinediphosphate + 2 H+ | cytosol | 2.7.6.3 | xya:ET471_03330 or pac:PPA0273 | -